Generated by homology with MetaCyc database (JunGeng/Microbiota-D3): D-galactose degradation I (Leloir pathway)
Organism: Akkermansia muciniphila
4 reactions and 4 genes.

reaction | equation | compartment | EC | gene rule | PMID
ALDOSE1EPIM-RXN: mutarotase;galactose-1-epimerase;Aldose 1-epimerase;aldose-1-epimerase | beta-D-galactopyranose <=> alpha-D-galactopyranose | system | 5.1.3.3 | WP_012420348.1 | -
GALACTOKIN-RXN: galactokinase | alpha-D-galactopyranose + ATP <=> ADP + alpha-D-galactose 1-phosphate + H+ | system | 2.7.1.6 | WP_012420016.1 | -
UDPGLUCEPIM-RXN: UDP-glucose 4-epimerase;UDP-galactose 4-epimerase;UDP-D-glucose/UDP-D-galactose 4-epimerase;UDP-glucose-4-epimerase | UDP-alpha-D-glucose <=> UDP-alpha-D-galactose | system | 5.1.3.2 | WP_012420166.1 | -
PHOSPHOGLUCMUT-RXN: phosphoglucomutase;alpha-phosphoglucomutase | alpha-D-glucopyranose 1-phosphate <=> D-glucose-6-phosphate | system | 5.4.2.2 | WP_042448559.1 | -

Genes: WP_012420016.1, WP_012420348.1, WP_012420166.1, WP_042448559.1